S-methyl-5-thio-alpha-D-ribose 1-phosphate degradation I in an organism or community that the file does not name
Subsystem of BY (cumbof/muODE), a genome-scale metabolic model of an organism or community that the file does not name. It holds 3 reactions and 1 gene.

1. 2-Oxoglutaramate amidohydrolase (rxn00200_c0), EC 3.5.1.3, 3.5.1.111
   H2O + 2-Oxoglutaramate => 2-Oxoglutarate + NH3  (cytosol)
   Genes: CM170637_1_4416

2. 2-Oxosuccinamate amidohydrolase (rxn00254_c0), EC 3.5.1.3, 3.5.1.111
   H2O + 2-Oxosuccinamate => NH3 + Oxaloacetate  (cytosol)
   Genes: CM170637_1_4416

3. Monoamide of a dicarboxylic acid amidohydrolase (rxn06489_c0), EC 3.5.1.3, 3.5.1.111
   H2O + Monoamide of a dicarboxylic acid <=> NH3 + Dicarboxylate  (cytosol)
   Genes: CM170637_1_4416